Cofactor and Prosthetic Group Biosynthesis in an organism or community that the file does not name
Subsystem of Model Exported from COBRA Toolbox (qLSLab/integrate), a genome-scale metabolic model of an organism or community that the file does not name. It holds 10 reactions and 11 genes.
The model file names no subsystems; reactions are grouped by the subsystem or pathway that their identifiers have in BiGG, VMH, KEGG or MetaCyc, so a group may be only a fragment of its pathway.

1. GCL (GLUCYS), EC 6.3.2.2
   glutamatec + ATPc + cysteinec → ADPc + Hc + Pic + gammaglutamylcysteinec  (cytoplasm)
   Genes: HGNC:4311 and HGNC:4312

2. GSS (GTHS), EC 6.3.2.3
   ATPc + glycinec + gammaglutamylcysteinec → ADPc + Hc + Pic + GSHc  (cytoplasm)
   Genes: HGNC:4624

3. cGSRnadph (GTHOr), EC 1.8.1.7
   Hc + NADPHc + GSSGc → NADPc + 2 GSHc  (cytoplasm)
   Genes: HGNC:4623

4. FLAD1 (FMNAT), EC 2.7.7.2
   ATPc + Hc + FMNc → Ppic + FADc  (cytoplasm)
   Genes: HGNC:24671 Closed in the default model.

5. cDHFR2 (DHFR), EC 1.5.1.3
   Hc + NADPHc + dihydrofolatec → NADPc + THFc  (cytoplasm)
   Genes: HGNC:2861

6. Aspartate 1-decarboxylase (ASP1DC), EC 4.1.1.11, 4.1.1.15
   aspartatec + Hc → CO2c + bAlac  (cytoplasm)
   Genes: HGNC:4092

7. RFK (RBFK), EC 2.7.1.26
   ATPc + riboflavinc → ADPc + Hc + FMNc  (cytoplasm)
   Genes: HGNC:30324 Closed in the default model.

8. Isopentenyl-diphosphate D-isomerase (IPDDI), EC 5.3.3.2
   isopentenylpPPc → Dimethylallyl diphosphate  (cytoplasm)
   Genes: HGNC:5387 or HGNC:23487

9. Dimethylallyltranstransferase (DMATT), EC 2.5.1.1
   isopentenylpPPc + Dimethylallyl diphosphate → Ppic + Geranyl diphosphate  (cytoplasm)
   Genes: HGNC:4249

10. Geranyltranstransferase (GRTT), EC 2.5.1.10
   isopentenylpPPc + Geranyl diphosphate → Ppic + farnesylPPc  (cytoplasm)
   Genes: HGNC:4249

Genes: HGNC:4311, HGNC:4312, HGNC:4624, HGNC:4623, HGNC:30324, HGNC:24671, HGNC:2861, HGNC:5387, HGNC:23487, HGNC:4249, HGNC:4092